A KEGG organism pathway
Organism: Synechococcus sp. CC9605 (Prokaryotes > Bacteria > Cyanobacteriota > Synechococcus)
Derived from the reference map by orthology, which does not show that the pathway is active here.

## Reaction sequence 1 (genes listed for only part of it)
(1) D-Fructose 6-phosphate <=> D-Mannose 6-phosphate. D-Mannose 6-phosphate <=> D-Fructose 6-phosphate (R00772, EC 5.3.1.8). Catalysed by mannose-6-phosphate isomerase: Syncc9605_1649; mannose-1-phosphate guanylyltransferase / mannose-6-phosphate isomerase: Syncc9605_0129.
(2) D-Mannose 6-phosphate <=> D-Mannose 1-phosphate. Reaction R01818. No gene is listed for this step.
(3) D-Mannose 1-phosphate => GDP-mannose. GTP + D-Mannose 1-phosphate <=> Diphosphate + GDP-mannose (R00885, EC 2.7.7.13). Catalysed by mannose-1-phosphate guanylyltransferase: Syncc9605_2404; mannose-1-phosphate guanylyltransferase / mannose-6-phosphate isomerase: Syncc9605_0129.

## Further reactions
D-Fructose => D-Fructose 6-phosphate. ATP + D-Fructose <=> ADP + D-Fructose 6-phosphate (R00760, EC 2.7.1.4). Catalysed by fructokinase: Syncc9605_0100.
D-Fructose 1,6-bisphosphate => D-Fructose 6-phosphate. D-Fructose 1,6-bisphosphate + H2O <=> D-Fructose 6-phosphate + Orthophosphate (R00762, EC 3.1.3.11). Catalysed by fructose-1,6-bisphosphatase II / sedoheptulose-1,7-bisphosphatase: Syncc9605_1253.
D-Fructose 1,6-bisphosphate <=> D-Glyceraldehyde 3-phosphate. D-Fructose 1,6-bisphosphate <=> Glycerone phosphate + D-Glyceraldehyde 3-phosphate (R01068, EC 4.1.2.13). Catalysed by fructose-bisphosphate aldolase, class II: Syncc9605_1857.
D-Glyceraldehyde 3-phosphate <=> Glycerone phosphate (R01015, EC 5.3.1.1). Catalysed by triosephosphate isomerase (TIM): Syncc9605_1825.
D-Fructose 1-phosphate <=> Glycerone phosphate + D-Glyceraldehyde (R02568, EC 4.1.2.13). Catalysed by fructose-bisphosphate aldolase, class II: Syncc9605_1857.
2-(alpha-D-Mannosyl)-3-phosphoglycerate => 2-O-(alpha-D-Mannosyl)-D-glycerate. 2-(alpha-D-Mannosyl)-3-phosphoglycerate + H2O <=> 2-O-(alpha-D-Mannosyl)-D-glycerate + Orthophosphate (R05790, EC 3.1.3.70). Catalysed by mannosyl-3-phosphoglycerate phosphatase: Syncc9605_2605.

## Compounds on the reference map, across all species
D-Fructose 6-phosphate; D-Fructose; GDP-mannose; Glycerone phosphate; D-Glyceraldehyde 3-phosphate; D-Mannose; (S)-Lactate; L-Sorbose; alpha-D-Glucose; D-Mannose 6-phosphate; GDP-L-fucose; D-Fructose 1,6-bisphosphate; Mannitol; (S)-Lactaldehyde; Mannan; L-Rhamnose; D-Glyceraldehyde; D-Mannose 1-phosphate; D-Mannitol 1-phosphate; beta-D-Fructose 2,6-bisphosphate; D-Sorbitol; L-Rhamnulose; GDP-D-mannuronate; L-Fucose; D-Fructose 1-phosphate; Sorbitol 6-phosphate; L-Fuculose 1-phosphate; L-Rhamnulose 1-phosphate; GDP-4-dehydro-6-deoxy-D-mannose; Fructan; D-Allose; L-Fuconate; L-Fuculose; (Alginate)n; L-Rhamnonate; L-Rhamnofuranose; 1,4-beta-D-Mannan; Sorbose 1-phosphate; D-Allose 6-phosphate; GDP-6-deoxy-D-talose; L-Fucose 1-phosphate; L-Rhamnono-1,4-lactone; GDP-6-deoxy-D-mannose; beta-D-Fructose 2-phosphate; 2-Dehydro-3-deoxy-L-fuconate; 2-Dehydro-3-deoxy-L-rhamnonate; (beta-D-Mannuronate)n; Oligouronide with 4-deoxy-alpha-L-erythro-hex-4-enopyranuronosyl group; ADP-mannose; 2-(alpha-D-Mannosyl)-3-phosphoglycerate; 2-O-(alpha-D-Mannosyl)-D-glycerate; L-Fucono-1,5-lactone; D-Allulose 6-phosphate; 2,4-Diketo-3-deoxy-L-fuconate; beta-L-Fucopyranose

This pathway is Fructose and mannose metabolism - Synechococcus sp. CC9605.
KEGG pathway syd00051
Class: Metabolism > Carbohydrate metabolism

## Related pathways
Glycolysis / Gluconeogenesis; Galactose metabolism; Ascorbate and aldarate metabolism; Amino sugar and nucleotide sugar metabolism; Pyruvate metabolism
